One subsystem of CP050291 (sDiegoMart/coralme), a genome-scale metabolic model of an organism or community that the file does not name: 4 reactions and 3 genes.
The model file names no subsystems; reactions are grouped by the subsystem or pathway that their identifiers have in BiGG, VMH, KEGG or MetaCyc, so a group may be only a fragment of its pathway.

1. Homogentisateoxygen 1 2 oxidoreductase  decyclizing, EC 1.13.11.5
   O2 + Homogentisate => H+ + 4 Maleylacetoacetate  (cytosol)
   Genes: G_PA14_38510

2. Maleylacetoacetate isomerase, EC 5.2.1.2, 5.2.1.4
   4 Maleylacetoacetate => 4 Fumarylacetoacetate  (cytosol)
   Genes: G_PA14_38550

3. Fumarylacetoacetase, EC 3.7.1.2
   H2O + 4 Fumarylacetoacetate => H+ + Acetoacetate + Fumarate  (cytosol)
   Genes: G_PA14_38530

4. TYRDH, EC 1.4.3.4, 1.4.3.22, 1.4.9.2, 1.4.3.21, 1.4.99.4
   H2O + O2 + Tyramine <=> Hydrogen peroxide + Ammonium + 4-Hydroxyphenylacetaldehyde  (cytosol)

Genes: G_PA14_38530, G_PA14_38510, G_PA14_38550

Subsystem: Tyrosine metabolism